One subsystem of iCN718 strain model 470.3347, a genome-scale metabolic model of Acinetobacter baumannii strain 470.3347: 14 reactions and 15 genes.

reaction | equation | compartment | EC | gene rule | PMID
Glutamine phosphoribosyldiphosphate amidotransferase | L-Glutamine + H2O + 5-Phospho-alpha-D-ribose 1-diphosphate -> L-Glutamate + Diphosphate + 5-Phospho-beta-D-ribosylamine | cytosol | 2.4.2.14 | ABAYE1280 | -
Phosphoribosylamine---glycine ligase | ATP C10H12N5O13P3 + Glycine + 5-Phospho-beta-D-ribosylamine <-> ADP C10H12N5O10P2 + N1-(5-Phospho-D-ribosyl)glycinamide + 2 H+ + Phosphate | cytosol | 6.3.4.13 | ABAYE1366 | -
Phosphoribosylglycinamide formyltransferase | 10-Formyltetrahydrofolate + N1-(5-Phospho-D-ribosyl)glycinamide -> N2-Formyl-N1-(5-phospho-D-ribosyl)glycinamide + H+ + 5,6,7,8-Tetrahydrofolate | cytosol | 2.1.2.2 | ABAYE0888 or ABAYE2179 | -
Phosphoribosylformylglycinamidine synthase | ATP C10H12N5O13P3 + N2-Formyl-N1-(5-phospho-D-ribosyl)glycinamide + L-Glutamine + H2O -> ADP C10H12N5O10P2 + 2-(Formamido)-N1-(5-phospho-D-ribosyl)acetamidine + L-Glutamate + H+ + Phosphate | cytosol | 6.3.5.3 | ABAYE0912 | -
Phosphoribosylformylglycinamidine cyclo-ligase | ATP C10H12N5O13P3 + 2-(Formamido)-N1-(5-phospho-D-ribosyl)acetamidine -> ADP C10H12N5O10P2 + 5-amino-1-(5-phospho-D-ribosyl)imidazole + Phosphate | cytosol | 6.3.3.1 | ABAYE0889 | -
Phosphoribosylaminoimidazole carboxylase  ATP dependent | 5-amino-1-(5-phospho-D-ribosyl)imidazole + ATP C10H12N5O13P3 + CO2 + H2O -> 5-amino-1-(5-phospho-D-ribosyl)imidazole-4-carboxylate + ADP C10H12N5O10P2 + 2 H+ + Phosphate | cytosol | - | ABAYE3871 and ABAYE3872 | -
Phosphoribosylaminoimidazolesuccinocarboxamide synthase | 5-amino-1-(5-phospho-D-ribosyl)imidazole-4-carboxylate + L-Aspartate + ATP C10H12N5O13P3 <-> (S)-2-[5-Amino-1-(5-phospho-D-ribosyl)imidazole-4-carboxamido]succinate + ADP C10H12N5O10P2 + H+ + Phosphate | cytosol | 6.3.2.6 | ABAYE0056 | -
Adenylosuccinate lyase | (S)-2-[5-Amino-1-(5-phospho-D-ribosyl)imidazole-4-carboxamido]succinate <-> 5-Amino-1-(5-Phospho-D-ribosyl)imidazole-4-carboxamide + Fumarate | cytosol | 4.3.2.2 | ABAYE1039 | -
Phosphoribosylaminoimidazolecarboxamide formyltransferase | 10-Formyltetrahydrofolate + 5-Amino-1-(5-Phospho-D-ribosyl)imidazole-4-carboxamide <-> 5-Formamido-1-(5-phospho-D-ribosyl)imidazole-4-carboxamide + 5,6,7,8-Tetrahydrofolate | cytosol | 2.1.2.3 | ABAYE1367 | -
IMP cyclohydrolase | H2O + IMP <-> 5-Formamido-1-(5-phospho-D-ribosyl)imidazole-4-carboxamide | cytosol | 2.1.2.3, 3.5.4.10 | ABAYE1367 | -
Adenylsuccinate lyase | N6-(1,2-Dicarboxyethyl)-AMP <-> AMP C10H12N5O7P + Fumarate | cytosol | 4.3.2.2 | ABAYE1039 | -
Adenylosuccinate synthase | L-Aspartate + GTP C10H12N5O14P3 + IMP -> N6-(1,2-Dicarboxyethyl)-AMP + GDP C10H12N5O11P2 + 2 H+ + Phosphate | cytosol | 6.3.4.4 | ABAYE2592 | -
IMP dehydrogenase | H2O + IMP + NAD+ -> H+ + NADH + Xanthosine 5'-phosphate | cytosol | 1.1.1.205 | ABAYE0166 | -
GMP synthase | ATP C10H12N5O13P3 + L-Glutamine + H2O + Xanthosine 5'-phosphate -> AMP C10H12N5O7P + L-Glutamate + GMP C10H12N5O8P + 2 H+ + Diphosphate | cytosol | 6.3.5.2 | ABAYE1456 or ABAYE3740 | -

Genes: ABAYE1280, ABAYE1366, ABAYE0888, ABAYE2179, ABAYE0912, ABAYE0889, ABAYE3871, ABAYE3872, ABAYE0056, ABAYE1039, ABAYE1367, ABAYE2592, ABAYE0166, ABAYE1456, ABAYE3740

Subsystem: Purine metabolism (De novo)